Porphyrin and chlorophyll metabolism in Gardnerella pickettii JCP8017B
Subsystem of 1261063.4 (emmamglass/bacterialvaginosis_interactions), a genome-scale metabolic model of Gardnerella pickettii JCP8017B. It holds 9 reactions and 11 genes.
The model file names no subsystems; reactions are grouped by the subsystem or pathway that their identifiers have in BiGG, VMH, KEGG or MetaCyc, so a group may be only a fragment of its pathway.
Gene identifiers with a prefix, such as fpra:CG447_11805, appear to be sequence matches in KEGG and can belong to other species.

1. S-Adenosyl-L-Methionine:Cobalt-Precorrin-5B (C1)-Methyltransferase, EC 2.1.1.195
   S-Adenosyl-L-methionine + Cobalt-precorrin 5B <=> S-Adenosyl-homocysteine + Cobalt-precorrin 6 + H+  (cytosol)
   Genes: fpra:CG447_11805 or fpa:FPR_29210 or pth:PTH_0951

2. CobT, EC 2.4.2.21
   Nicotinate ribonucleotide + Dimethylbenzimidazole <=> Niacin + alpha-Ribazole 5'-phosphate + H+  (cytosol)
   Genes: bpsa:BBU_1201

3. alpha-ribazole 5-phosphate phosphatase, EC 3.1.3.73
   H2O + alpha-Ribazole 5'-phosphate => alpha-Ribazole + Phosphate  (cytosol)
   Genes: cjk:jk0669

4. Anaerobic Cobalt Chelatase, EC 4.99.1.3
   Co2+ + Sirohydrochlorin <=> Cobalt-precorrin 2 + 2 H+  (cytosol)
   Genes: kal:KALB_1452

5. adenosylcobyric acid synthase (glutamine-hydrolysing), EC 6.3.5.10
   Adenosyl cobyrinate diamide + 4 H2O + 4 ATP + 4 L-Glutamine <=> Adenosylcobyric acid + 4 ADP + 4 Phosphate + 4 L-Glutamate + 4 H+  (cytosol)
   Genes: fpra:CG447_11875

6. Coproporphyrinogen-Iii:S-Adenosyl-L-Methionine Oxidoreductase(Decarboxylating), EC 1.3.98.3, 1.3.99.22
   CoproporphyrinogenIII + 2 S-Adenosyl-L-methionine <=> ProtoporphyrinogenIX + 2 5'-Deoxyadenosine + 2 CO2 + 2 L-Methionine  (cytosol)
   Genes: dfo:Dform_00671

7. Protoporphyrinogen Oxidase, EC 1.3.3.4
   3 O2 + ProtoporphyrinogenIX <=> 3 H2O2 + Protoporphyrin  (cytosol)

8. Magnesium-protoporphyrin IX chelatase, EC 6.6.1.1
   Mg + Protoporphyrin + H2O + ATP <=> Mg-protoporphyrin IX + ADP + Phosphate + 3 H+  (cytosol)
   Genes: mka:MK0192 or ssan:NX02_18490

9. (S)-4-Amino-5-oxopentanoate 4,5-aminomutase, EC 5.4.3.8
   L-Glutamate1-semialdehyde <=> 5-Aminolevulinate  (cytosol)
   Genes: ckp:ckrop_1905

Genes: fpra:CG447_11805, fpa:FPR_29210, pth:PTH_0951, bpsa:BBU_1201, mka:MK0192, ssan:NX02_18490, kal:KALB_1452, fpra:CG447_11875, dfo:Dform_00671, ckp:ckrop_1905, cjk:jk0669